One subsystem of EMBL GEMs Lysinibacillus fusiformis RB 21, a genome-scale metabolic model of Lysinibacillus fusiformis RB 21: 6 reactions and 5 genes.
The model file names no subsystems; reactions are grouped by the subsystem or pathway that their identifiers have in BiGG, VMH, KEGG or MetaCyc, so a group may be only a fragment of its pathway.

- N-Acetyl-D-mannosamine + H2O + Phosphoenolpyruvate => N-Acetylneuraminate + Phosphate in the cytosol. N-Acetylneuraminate pyruvate-lyase (EC 2.5.1.56), encoded by HR49_RS20290 [WP_036123328_1].
- 2 Undecaprenyl-diphospho-N-acetylmuramoyl-(N-acetylglucosamine)-L-ala-D-glu-meso-2,6-diaminopimeloyl-D-ala-D-ala [cytosol] => 2 H+ [cytosol] + 2 Undecaprenyl diphosphate [cytosol] + Two linked disacharide pentapeptide murein units (uncrosslinked, middle of chain) [periplasm]. Murein polymerizing transglycosylase, encoded by HR49_RS19045 [WP_008173886_1] or HR49_RS21225 [WP_036122944_1].
- Two linked disacharide pentapeptide murein units (uncrosslinked, middle of chain) => D-Alanyl-D-alanine + Two disacharide linked murein units, pentapeptide corsslinked tripeptide (A2pm->A2pm) (middle of chain) in the periplasm. Murein crosslinking transpeptidase 1B:(A2pm->A2pm) (periplasm), encoded by HR49_RS08295 [WP_036127101_1].
- H2O + Two disacharide linked murein units, pentapeptide corsslinked tripeptide (A2pm->A2pm) (middle of chain) => D-Alanyl-D-alanine + Two disacharide linked murein units, tripeptide crosslinked tripeptide (A2pm->A2pm) (middle of chain) in the periplasm. Murein L,D-carboxypeptidase (murein5px3p) (periplasm) (EC 3.4.17.13), no gene assigned.
- H2O + Two linked disacharide pentapeptide murein units (uncrosslinked, middle of chain) => D-Alanine + Two linked disacharide pentapeptide and tetrapeptide murein units (uncrosslinked, middle of chain) in the periplasm. Murein D,D-carboxypeptidase (murein5p5p) (periplasm) (EC 3.4.16.4), encoded by HR49_RS01295 [WP_009374089_1].
- H2O + Two linked disacharide pentapeptide and tetrapeptide murein units (uncrosslinked, middle of chain) => D-Alanine + Two linked disacharide tetrapeptide murein units (uncrosslinked, middle of chain) in the periplasm. Murein D,D-carboxypeptidase (murein5p4p) (periplasm) (EC 3.4.16.4), encoded by HR49_RS01295 [WP_009374089_1].

Subsystem: Murein Biosynthesis